Pathway: Degradation of aromatic compounds - Campylobacter fetus subsp. venerealis cfvi03/293
KEGG pathway cfv01220
Organism: Campylobacter fetus subsp. venerealis cfvi03/293 (Prokaryotes > Bacteria > Campylobacterota > Campylobacter)
Projected from a reference pathway through KEGG orthologs, so not all of it need apply to this organism.
Class: Pathway map

[Reactions]
* 2-Hydroxymuconate <=> gamma-Oxalocrotonate (R03966, EC 5.3.2.6). Catalysed by 4-oxalocrotonate tautomerase: CFVI03293_0309, CFVI03293_1509.
* 2-Hydroxy-5-methyl-cis,cis-muconate <=> 2-Oxo-5-methyl-cis-muconate (R05389, EC 5.3.2.6). Catalysed by 4-oxalocrotonate tautomerase: CFVI03293_0309, CFVI03293_1509.
* Phenol => 4-Hydroxybenzoate. 4-Hydroxybenzoate <=> Phenol + CO2 (R01238, EC 4.1.1.61). Catalysed by flavin prenyltransferase: ubiX (CFVI03293_1686).
